# Biosynthesis of cofactors - Rosistilla carotiformis (part 2 of 2)
KEGG pathway rcf01240
Organism: Rosistilla carotiformis (Prokaryotes > Bacteria > Planctomycetota > Rosistilla)
The steps and any description are KEGG's general ones. This genome's genes are matched to them by orthology.
Only part of this genome's gene assignments is listed here.

Thiamine biosynthesis, prokaryotes, AIR (+ DXP/glycine) => TMP/TPP (module M00895, partly present)
Step 3: New starting compound: Glycine => Iminoglycine. Glycine + Oxygen <=> Iminoglycine + Hydrogen peroxide (R07463, EC 1.4.3.19). Catalysed by glycine oxidase: hcnC (Poly24_05900).
Step 4: 1-Deoxy-D-xylulose 5-phosphate + Iminoglycine + Thiocarboxy-[sulfur-carrier protein] => 2-[(2R,5Z)-2-Carboxy-4-methylthiazol-5(2H)-ylidene]ethyl phosphate. 1-Deoxy-D-xylulose 5-phosphate + Iminoglycine + Thiocarboxy-[sulfur-carrier protein] <=> 2-[(2R,5Z)-2-Carboxy-4-methylthiazol-5(2H)-ylidene]ethyl phosphate + Sulfur-carrier protein + 2 H2O (R10247, EC 2.8.1.10). Catalysed by thiazole synthase: thiG (Poly24_24260).
Step 5: 2-[(2R,5Z)-2-Carboxy-4-methylthiazol-5(2H)-ylidene]ethyl phosphate => 2-(2-Carboxy-4-methylthiazol-5-yl)ethyl phosphate. Reaction R09977.
Step 6: New starting compound: Aminoimidazole ribotide => 4-Amino-2-methyl-5-(phosphooxymethyl)pyrimidine. Aminoimidazole ribotide + S-Adenosyl-L-methionine <=> 4-Amino-2-methyl-5-(phosphooxymethyl)pyrimidine + 5'-Deoxyadenosine + L-Methionine + Formate + CO (R03472, EC 4.1.99.17). Catalysed by phosphomethylpyrimidine synthase: thiC (Poly24_38220).
Step 7: 4-Amino-2-methyl-5-(phosphooxymethyl)pyrimidine => 4-Amino-5-hydroxymethyl-2-methylpyrimidine diphosphate. ATP + 4-Amino-2-methyl-5-(phosphooxymethyl)pyrimidine <=> ADP + 4-Amino-5-hydroxymethyl-2-methylpyrimidine diphosphate (R04509, EC 2.7.4.7). Catalysed by hydroxymethylpyrimidine/phosphomethylpyrimidine kinase: thiD (Poly24_28140).
Step 8: 4-Amino-5-hydroxymethyl-2-methylpyrimidine diphosphate + 2-(2-Carboxy-4-methylthiazol-5-yl)ethyl phosphate => Thiamin monophosphate. 4-Amino-5-hydroxymethyl-2-methylpyrimidine diphosphate + 2-(2-Carboxy-4-methylthiazol-5-yl)ethyl phosphate <=> Thiamin monophosphate + Diphosphate + CO2 (R10712, EC 2.5.1.3). Catalysed by thiamine-phosphate pyrophosphorylase: thiE (Poly24_52210).
Step 9: Thiamin monophosphate => Thiamin diphosphate. ATP + Thiamin monophosphate <=> ADP + Thiamin diphosphate (R00617, EC 2.7.4.16). Catalysed by thiamine-monophosphate kinase: thiL (Poly24_09140).

Pyridoxal phosphate biosynthesis, erythrose-4P => pyridoxal-P (module M00124, partly present)
Step 1: D-Erythrose 4-phosphate <=> 4-Phospho-D-erythronate. Reaction R01825.
Step 2: 4-Phospho-D-erythronate <=> 2-Oxo-3-hydroxy-4-phosphobutanoate. Reaction R04210.
Step 3: 2-Oxo-3-hydroxy-4-phosphobutanoate <=> O-Phospho-4-hydroxy-L-threonine. O-Phospho-4-hydroxy-L-threonine + 2-Oxoglutarate <=> 2-Oxo-3-hydroxy-4-phosphobutanoate + L-Glutamate (R05085, EC 2.6.1.52). Catalysed by phosphoserine aminotransferase: serC (Poly24_07150).
Step 4: O-Phospho-4-hydroxy-L-threonine => 2-Amino-3-oxo-4-phosphonooxybutyrate. O-Phospho-4-hydroxy-L-threonine + NAD+ <=> 2-Amino-3-oxo-4-phosphonooxybutyrate + NADH + H+ (R05681, EC 1.1.1.262). Catalysed by 4-hydroxythreonine-4-phosphate dehydrogenase: pdxA (Poly24_47870).
Step 5: 2-Amino-3-oxo-4-phosphonooxybutyrate => 3-Amino-2-oxopropyl phosphate. 2-Amino-3-oxo-4-phosphonooxybutyrate <=> 3-Amino-2-oxopropyl phosphate + CO2 (R07406, EC 1.1.1.262). Catalysed by 4-hydroxythreonine-4-phosphate dehydrogenase: pdxA.
Step 6: 3-Amino-2-oxopropyl phosphate => Pyridoxine phosphate. 3-Amino-2-oxopropyl phosphate + 1-Deoxy-D-xylulose 5-phosphate <=> Pyridoxine phosphate + Orthophosphate + 2 H2O (R05838, EC 2.6.99.2). Catalysed by pyridoxine 5-phosphate synthase: pdxJ (Poly24_14880).
Step 7: Pyridoxine phosphate => Pyridoxal phosphate. Pyridoxine phosphate + Oxygen <=> Hydrogen peroxide + Pyridoxal phosphate (R00278, EC 1.4.3.5). Catalysed by pyridoxamine 5'-phosphate oxidase: pdxH (Poly24_12470).

C1-unit interconversion, prokaryotes (module M00140, partly present)
Step 1: Tetrahydrofolate => 5,10-Methylenetetrahydrofolate. 5,10-Methylenetetrahydrofolate + Glycine + H2O <=> Tetrahydrofolate + L-Serine (R00945, EC 2.1.2.1). Catalysed by glycine hydroxymethyltransferase: glyA (Poly24_21790).
Step 2: 5,10-Methylenetetrahydrofolate <=> 5,10-Methenyltetrahydrofolate. 5,10-Methylenetetrahydrofolate + NADP+ <=> 5,10-Methenyltetrahydrofolate + NADPH (R01220, EC 1.5.1.5). Catalysed by methylenetetrahydrofolate/methylenetetrahydromethanopterin dehydrogenase (NADP+): mtdA (Poly24_24120); methylenetetrahydrofolate dehydrogenase (NADP+) / methenyltetrahydrofolate cyclohydrolase: folD (Poly24_35810).
Step 3: 5,10-Methenyltetrahydrofolate <=> 10-Formyltetrahydrofolate. 5,10-Methenyltetrahydrofolate + H2O <=> 10-Formyltetrahydrofolate + H+ (R01655, EC 3.5.4.9). Catalysed by methylenetetrahydrofolate dehydrogenase (NADP+) / methenyltetrahydrofolate cyclohydrolase: folD.
Step 4: 10-Formyltetrahydrofolate => Tetrahydrofolate. Reaction R00943.

Lipoic acid biosynthesis, plants and bacteria, octanoyl-ACP => dihydrolipoyl-E2/H (module M00881, partly present)
Step 1: Octanoyl-[acp] => [Lipoyl-carrier protein E2]-N6-octanoyl-L-lysine. Reaction R12427.
Step 2: [Lipoyl-carrier protein E2]-N6-octanoyl-L-lysine => Enzyme N6-(dihydrolipoyl)lysine. [Lipoyl-carrier protein E2]-N6-octanoyl-L-lysine + [Fe-S] cluster scaffold protein carrying a [4Fe-4S]2+ cluster + 2 S-Adenosyl-L-methionine + 2 Reduced [2Fe-2S] ferredoxin + 8 H+ <=> Enzyme N6-(dihydrolipoyl)lysine + [Fe-S] cluster scaffold protein + 2 Hydrogen sulfide + 4 Fe2+ + 2 L-Methionine + 2 5'-Deoxyadenosine + 2 Oxidized [2Fe-2S] ferredoxin (R12423, EC 2.8.1.8). Catalysed by lipoyl synthase: lipA (Poly24_51100).
Step 3: From the substrate of step 1: Octanoyl-[acp] => [Glycine cleavage system H]-N6-octanoyl-L-lysine. Octanoyl-[acp] + Glycine cleavage system H <=> [Glycine cleavage system H]-N6-octanoyl-L-lysine + Acyl-carrier protein (R12428, EC 2.3.1.181). Catalysed by lipoyl(octanoyl) transferase: lipM (Poly24_53730).
Step 4: [Glycine cleavage system H]-N6-octanoyl-L-lysine => Dihydrolipoylprotein. [Glycine cleavage system H]-N6-octanoyl-L-lysine + [Fe-S] cluster scaffold protein carrying a [4Fe-4S]2+ cluster + 2 S-Adenosyl-L-methionine + 2 Reduced [2Fe-2S] ferredoxin + 8 H+ <=> Dihydrolipoylprotein + [Fe-S] cluster scaffold protein + 2 Hydrogen sulfide + 4 Fe2+ + 2 L-Methionine + 2 5'-Deoxyadenosine + 2 Oxidized [2Fe-2S] ferredoxin (R12424, EC 2.8.1.8). Catalysed by lipoyl synthase: lipA.

Methanofuran biosynthesis (module M00935, partly present)
Step 1: D-Glyceraldehyde 3-phosphate => (5-Formylfuran-3-yl)methyl phosphate. (5-Formylfuran-3-yl)methyl phosphate + Orthophosphate + 2 H2O <=> 2 D-Glyceraldehyde 3-phosphate (R10935, EC 4.2.3.153). Catalysed by (5-formylfuran-3-yl)methyl phosphate synthase: Poly24_18490.
Step 2: (5-Formylfuran-3-yl)methyl phosphate => [5-(Aminomethyl)furan-3-yl]methyl phosphate. Reaction R11038.
Step 3: [5-(Aminomethyl)furan-3-yl]methyl phosphate => [5-(Aminomethyl)furan-3-yl]methyl diphosphate. Reaction R11039.
Step 4: New starting compound: L-Tyrosine => Tyramine. Reaction R00736.
Step 5: Tyramine => gamma-Glutamyltyramine. ATP + Tyramine + L-Glutamate <=> ADP + Orthophosphate + gamma-Glutamyltyramine (R10902, EC 6.3.4.24). Catalysed by tyramine---L-glutamate ligase: Poly24_39710.
Step 6: [5-(Aminomethyl)furan-3-yl]methyl diphosphate + gamma-Glutamyltyramine => (4-{4-[2-(gamma-L-Glutamylamino)ethyl]phenoxymethyl}furan-2-yl)methanamine. [5-(Aminomethyl)furan-3-yl]methyl diphosphate + gamma-Glutamyltyramine <=> (4-{4-[2-(gamma-L-Glutamylamino)ethyl]phenoxymethyl}furan-2-yl)methanamine + Diphosphate (R11040, EC 2.5.1.131). Catalysed by (4-(4-[2-(gamma-L-glutamylamino)ethyl]phenoxymethyl)furan-2-yl)methanamine synthase: Poly24_39720.

Further reactions
* Uroporphyrinogen III => Precorrin 2. 2 S-Adenosyl-L-methionine + Uroporphyrinogen III <=> 2 S-Adenosyl-L-homocysteine + Precorrin 2 (R03194, EC 2.1.1.107). Catalysed by uroporphyrinogen III methyltransferase / synthase: nasF.
* Sirohydrochlorin => Cobalt-sirohydrochlorin. Sirohydrochlorin + Cobalt ion <=> Cobalt-sirohydrochlorin + 2 H+ (R05807, EC 4.99.1.3). Catalysed by sirohydrochlorin cobaltochelatase: cbiX (Poly24_39370).
* Cobalt-dihydro-precorrin 6 => Cobalt-precorrin 7. Cobalt-dihydro-precorrin 6 + S-Adenosyl-L-methionine <=> Cobalt-precorrin 7 + S-Adenosyl-L-homocysteine + CO2 (R07774, EC 2.1.1.196). Catalysed by precorrin-6B C5,15-methyltransferase / cobalt-precorrin-6B C5,C15-methyltransferase: cobL (Poly24_39180).
* Cobalt-precorrin 7 => Cobalt-precorrin 8. Cobalt-precorrin 7 + S-Adenosyl-L-methionine <=> Cobalt-precorrin 8 + S-Adenosyl-L-homocysteine (R07775, EC 2.1.1.289). Catalysed by precorrin-6B C5,15-methyltransferase / cobalt-precorrin-6B C5,C15-methyltransferase: cobL.
* Precorrin 6Y => Precorrin 8X. 2 S-Adenosyl-L-methionine + Precorrin 6Y <=> 2 S-Adenosyl-L-homocysteine + Precorrin 8X + CO2 (R05149, EC 2.1.1.132). Catalysed by precorrin-6B C5,15-methyltransferase / cobalt-precorrin-6B C5,C15-methyltransferase: cobL.
* Demethylmenaquinol => Menaquinol. Demethylmenaquinol + S-Adenosyl-L-methionine <=> Menaquinol + S-Adenosyl-L-homocysteine (R09736, EC 2.1.1.163). Catalysed by demethylmenaquinone methyltransferase / 2-methoxy-6-polyprenyl-1,4-benzoquinol methylase: ubiE_4 (Poly24_40790).
* 4-Hydroxybenzoate + all-trans-Polyprenyl diphosphate => 4-Hydroxy-3-polyprenylbenzoate. all-trans-Polyprenyl diphosphate + 4-Hydroxybenzoate <=> 4-Hydroxy-3-polyprenylbenzoate + Diphosphate (R05000, EC 2.5.1.39). Catalysed by 4-hydroxybenzoate polyprenyltransferase: ubiA (Poly24_40810).
* 4-Hydroxy-3-polyprenylbenzoate => 2-Polyprenylphenol. 2-Polyprenylphenol + CO2 <=> 4-Hydroxy-3-polyprenylbenzoate (R04985, EC 4.1.1.98). Catalysed by 4-hydroxy-3-polyprenylbenzoate decarboxylase: Poly24_46140; flavin prenyltransferase: Poly24_40800.
* 2-Methoxy-6-all-trans-polyprenyl-1,4-benzoquinol => 5-Methoxy-2-methyl-3-(all-trans-polyprenyl)benzene-1,4-diol. S-Adenosyl-L-methionine + 2-Methoxy-6-all-trans-polyprenyl-1,4-benzoquinol <=> S-Adenosyl-L-homocysteine + 5-Methoxy-2-methyl-3-(all-trans-polyprenyl)benzene-1,4-diol (R09737, EC 2.1.1.201). Catalysed by demethylmenaquinone methyltransferase / 2-methoxy-6-polyprenyl-1,4-benzoquinol methylase: ubiE_4.
* Cob(II)yrinate a,c diamide => Adenosyl cobyrinate a,c diamide. 2 ATP + 2 Cob(II)yrinate a,c diamide + [Reduced NADPH---hemoprotein reductase] <=> 2 Triphosphate + 2 Adenosyl cobyrinate a,c diamide + [Oxidized NADPH---hemoprotein reductase] (R12184, EC 2.5.1.17). Catalysed by cob(I)alamin adenosyltransferase: yvqK (Poly24_04750).
* D-Fructose 6-phosphate => D-Mannose 6-phosphate. D-Mannose 6-phosphate <=> D-Fructose 6-phosphate (R00772, EC 5.3.1.8). Catalysed by mannose-6-phosphate isomerase: gmuF (Poly24_52300).
* 6-(Hydroxymethyl)-7,8-dihydropterin => Dihydropteroate. 6-(Hydroxymethyl)-7,8-dihydropterin + 4-Aminobenzoate <=> Dihydropteroate + H2O (R03066, EC 2.5.1.15). Catalysed by dihydropteroate synthase: folP (Poly24_09710).
* 6-Hydroxymethyl-7,8-dihydropterin diphosphate => Dihydropteroate. 6-Hydroxymethyl-7,8-dihydropterin diphosphate + 4-Aminobenzoate <=> Diphosphate + Dihydropteroate (R03067, EC 2.5.1.15). Catalysed by dihydropteroate synthase: folP.
* Dihydropteroate => Dihydrofolate. ATP + Dihydropteroate + L-Glutamate <=> ADP + Orthophosphate + Dihydrofolate (R02237, EC 6.3.2.12, 6.3.2.17). Catalysed by dihydrofolate synthase / folylpolyglutamate synthase: Poly24_28900.
* Dihydrofolate <=> Tetrahydrofolate. Tetrahydrofolate + NAD+ <=> Dihydrofolate + NADH + H+ (R00936, EC 1.5.1.3). Catalysed by dihydrofolate reductase: dhfrIII (Poly24_43030), folA_2 (Poly24_46090).
* Dihydrofolate <=> Tetrahydrofolate. Tetrahydrofolate + NADP+ <=> Dihydrofolate + NADPH + H+ (R00939, EC 1.5.1.3). Catalysed by dihydrofolate reductase: dhfrIII, folA_2.
* UDP-glucose => UDP-glucuronate. UDP-glucose + H2O + 2 NAD+ <=> UDP-glucuronate + 2 NADH + 2 H+ (R00286, EC 1.1.1.22). Catalysed by UDPglucose 6-dehydrogenase: tuaD (Poly24_25650).
* L-Gulonate => L-Gulono-1,4-lactone. L-Gulono-1,4-lactone + H2O <=> L-Gulonate (R02933, EC 3.1.1.17). Catalysed by gluconolactonase: gnl_1 (Poly24_26830), gnl_2 (Poly24_31510).
* (2R)-O-Phospho-3-sulfolactate => (2R)-3-Sulfolactate. (2R)-O-Phospho-3-sulfolactate + H2O <=> (2R)-3-Sulfolactate + Orthophosphate (R05789, EC 3.1.3.71). Catalysed by 2-phosphosulfolactate phosphatase: comB (Poly24_10010).
* 3-Aminopropanal => beta-Alanine. 3-Aminopropanal + NAD+ + H2O <=> beta-Alanine + NADH + H+ (R00904, EC 1.2.1.3). Catalysed by aldehyde dehydrogenase (NAD+): puuC_1 (Poly24_42010), puuC_2 (Poly24_43440).
* 8-Amino-7-(carboxyamino)nonanoate => Dethiobiotin. 8-Amino-7-(carboxyamino)nonanoate + ATP <=> Dethiobiotin + ADP + Orthophosphate (R12934, EC 6.3.3.3). Catalysed by dethiobiotin synthetase: bioD1.
* 7,8-Dihydroneopterin 3'-triphosphate => 7,8-Dihydroneopterin. 7,8-Dihydroneopterin 3'-triphosphate + 3 H2O <=> 7,8-Dihydroneopterin + 3 Orthophosphate (R04620, EC 3.1.3.1). Catalysed by alkaline phosphatase D: Poly24_03240, phoD_2 (Poly24_31380), phoD_3 (Poly24_44080).
* Chorismate => 4-Amino-4-deoxychorismate. Chorismate + L-Glutamine <=> 4-Amino-4-deoxychorismate + L-Glutamate (R01716, EC 2.6.1.85). Catalysed by para-aminobenzoate synthetase component I: pabB (Poly24_18420).
* Phylloquinone => Phylloquinol. Phylloquinone + NADH + H+ <=> Phylloquinol + NAD+ (R03816, EC 1.6.5.2). Catalysed by NAD(P)H dehydrogenase (quinone): kefF (Poly24_31050); NAD(P)H dehydrogenase (quinone): qorB (Poly24_23960).
* Heme => Heme O. Heme + H2O + trans,trans-Farnesyl diphosphate <=> Heme O + Diphosphate (R07411, EC 2.5.1.141). Catalysed by heme o synthase: ctaB1 (Poly24_43760).
* Heme O => Heme A. Heme O + H2O + 2 Acceptor <=> Heme A + 2 Reduced acceptor (R07412, EC 1.17.99.9). Catalysed by heme a synthase: ctaA (Poly24_43770).
* GTP => 7,8-Dihydroneopterin 3'-triphosphate. GTP + H2O <=> 7,8-Dihydroneopterin 3'-triphosphate + Formate (R00424, EC 3.5.4.16). Catalysed by GTP cyclohydrolase IA: folE (Poly24_00050).
* 7,8-Dihydroneopterin 3'-triphosphate => 6-Pyruvoyltetrahydropterin. 7,8-Dihydroneopterin 3'-triphosphate <=> 6-Pyruvoyltetrahydropterin + Triphosphate (R04286, EC 4.2.3.12). Catalysed by 6-pyruvoyltetrahydropterin/6-carboxytetrahydropterin synthase: Poly24_00060, queD_1 (Poly24_11670), queD_2 (Poly24_13230).
* 4-Methyl-5-(2-phosphooxyethyl)thiazole + 4-Amino-5-hydroxymethyl-2-methylpyrimidine diphosphate => Thiamin monophosphate. 4-Amino-5-hydroxymethyl-2-methylpyrimidine diphosphate + 4-Methyl-5-(2-phosphooxyethyl)thiazole <=> Diphosphate + Thiamin monophosphate (R03223, EC 2.5.1.3). Catalysed by thiamine-phosphate pyrophosphorylase: thiE.
* Menaquinone => Menaquinol. Menaquinone + H+ + NADH <=> Menaquinol + NAD+ (R02964, EC 1.6.5.2). Catalysed by NAD(P)H dehydrogenase (quinone): kefF; NAD(P)H dehydrogenase (quinone): qorB.
* NAD+ => NADP+. ATP + NAD+ <=> ADP + NADP+ (R00104, EC 2.7.1.23). Catalysed by NAD+ kinase: ppnK (Poly24_28970).
* Dihydrofolate <=> Folate. Dihydrofolate + NAD+ <=> Folate + NADH + H+ (R02235, EC 1.5.1.3). Catalysed by dihydrofolate reductase: dhfrIII, folA_2.
* Folate => Tetrahydrofolate. Tetrahydrofolate + 2 NAD+ <=> Folate + 2 NADH + 2 H+ (R00937, EC 1.5.1.3). Catalysed by dihydrofolate reductase: dhfrIII, folA_2.
* Tetrahydrofolate <=> THF-L-glutamate. ATP + Tetrahydrofolate + L-Glutamate <=> ADP + Orthophosphate + THF-L-glutamate (R00942, EC 6.3.2.17). Catalysed by dihydrofolate synthase / folylpolyglutamate synthase: Poly24_28900.
* Folate => Tetrahydrofolate. Tetrahydrofolate + 2 NADP+ <=> Folate + 2 NADPH + 2 H+ (R00940, EC 1.5.1.3). Catalysed by dihydrofolate reductase: dhfrIII, folA_2.
* Dihydrofolate <=> Folate. Dihydrofolate + NADP+ <=> Folate + NADPH + H+ (R02236, EC 1.5.1.3). Catalysed by dihydrofolate reductase: dhfrIII, folA_2.
* UDP-glucuronate <=> UDP-D-galacturonate (R01385, EC 5.1.3.6). Catalysed by UDP-glucuronate 4-epimerase: rfbB_1 (Poly24_00910).
* 4-Amino-5-hydroxymethyl-2-methylpyrimidine => 4-Amino-2-methyl-5-(phosphooxymethyl)pyrimidine. ATP + 4-Amino-5-hydroxymethyl-2-methylpyrimidine <=> ADP + 4-Amino-2-methyl-5-(phosphooxymethyl)pyrimidine (R03471, EC 2.7.1.49). Catalysed by hydroxymethylpyrimidine/phosphomethylpyrimidine kinase: thiD.
* Enzyme N6-(dihydrolipoyl)lysine <=> Enzyme N6-(lipoyl)lysine. Enzyme N6-(dihydrolipoyl)lysine + NAD+ <=> Enzyme N6-(lipoyl)lysine + NADH + H+ (R07618, EC 1.8.1.4). Catalysed by dihydrolipoyl dehydrogenase: lpdA (Poly24_02450), lpd (Poly24_10610).
* L-Methionine => S-Adenosyl-L-methionine. Orthophosphate + Diphosphate + S-Adenosyl-L-methionine <=> ATP + L-Methionine + H2O (R00177, EC 2.5.1.6). Catalysed by S-adenosylmethionine synthetase: metK (Poly24_21680).
* Nicotinamide => Nicotinate. Nicotinamide + H2O <=> Nicotinate + Ammonia (R01268, EC 3.5.1.19). Catalysed by nicotinamidase/pyrazinamidase: Poly24_21360.
* Nicotinate => Nicotinate D-ribonucleotide. Nicotinate D-ribonucleotide + Diphosphate + ADP + Orthophosphate <=> Nicotinate + 5-Phospho-alpha-D-ribose 1-diphosphate + ATP + H2O + H+ (R01724, EC 6.3.4.21). Catalysed by nicotinate phosphoribosyltransferase: pncB2 (Poly24_21370).
* Cob(I)alamin => Cobamide coenzyme. ATP + Cob(I)alamin <=> Triphosphate + Cobamide coenzyme (R01492, EC 2.5.1.17). Catalysed by cob(I)alamin adenosyltransferase: yvqK.
* 5,6,7,8-Tetrahydromethanopterin => Tetrahydrosarcinapterin. ATP + 5,6,7,8-Tetrahydromethanopterin + L-Glutamate <=> ADP + Orthophosphate + Tetrahydrosarcinapterin (R09594, EC 6.3.2.33). Catalysed by tetrahydromethanopterin:alpha-L-glutamate ligase: rimK_2 (Poly24_34890).
* L-Cysteine => [Enzyme]-S-sulfanylcysteine. [Enzyme]-cysteine + L-Cysteine <=> [Enzyme]-S-sulfanylcysteine + L-Alanine (R07460, EC 2.8.1.7). Catalysed by cysteine desulfurase: iscS_1 (Poly24_18150), iscS_2 (Poly24_24990), nifS (Poly24_55720).
* Octanoic acid => [Lipoyl-carrier protein E2]-N6-octanoyl-L-lysine. ATP + Octanoic acid + Lipoyl-carrier protein E2 <=> [Lipoyl-carrier protein E2]-N6-octanoyl-L-lysine + AMP + Diphosphate (R12429, EC 6.3.1.20). Catalysed by lipoate---protein ligase: lplJ (Poly24_47930).
* 7,8-Dihydrobiopterin => Tetrahydrobiopterin. Tetrahydrobiopterin + NADP+ <=> 7,8-Dihydrobiopterin + NADPH + H+ (R11765, EC 1.5.1.3). Catalysed by dihydrofolate reductase: dhfrIII, folA_2.
* THF-polyglutamate <=> THF-polyglutamate. ATP + THF-polyglutamate(n) + L-Glutamate <=> ADP + Orthophosphate + THF-polyglutamate(n+1) (R04241, EC 6.3.2.17). Catalysed by dihydrofolate synthase / folylpolyglutamate synthase: Poly24_28900.

Other genes on the map
* folK (Poly24_46530): 2-amino-4-hydroxy-6-hydroxymethyldihydropteridine pyrophosphokinase [K00950; EC 2.7.6.3]

Modules complete in this genome
* Adenine ribonucleotide biosynthesis, IMP => ADP,ATP (M00049)
* Pyrimidine ribonucleotide biosynthesis, UMP => UDP/UTP,CDP/CTP (M00052)
* NAD biosynthesis, aspartate => quinolinate => NAD (M00115)
* Pantothenate biosynthesis, valine/L-aspartate => pantothenate (M00119)
* Coenzyme A biosynthesis, pantothenate => CoA (M00120)
* Biotin biosynthesis, pimeloyl-ACP/CoA => biotin (M00123)
* Molybdenum cofactor biosynthesis, GTP => molybdenum cofactor (M00880)
* Heme biosynthesis, bacteria, glutamyl-tRNA => coproporphyrin III => heme (M00926)
* Menaquinone biosynthesis, futalosine pathway (M00930)
